AGORA2 Escherichia coli KTE114: CoA synthesis
Organism: Escherichia coli KTE114
12 reactions and 10 genes.

reaction | equation | compartment | EC | gene rule | PMID
3-methyl-2-oxobutanoate hydroxymethyltransferase | 3-methyl-2-oxobutanoate + H2O + 5,10-Methylenetetrahydrofolate => 2-Dehydropantoate + 5,6,7,8-Tetrahydrofolate | cytosol | 2.1.2.11 | 1169321.3.2078.peg | -
2-dehydropantoate 2-reductase | 2-Dehydropantoate + H+ + NADPH => NADP+ + (R)-Pantoate | cytosol | 1.1.1.169 | 1169321.3.2350.peg | -
pantothenate synthase | beta-alanine + ATP + (R)-Pantoate => AMP + H+ + (R)-Pantothenate + Diphosphate | cytosol | 6.3.2.1 | 1169321.3.2077.peg | -
Pantothenate Kinase | ATP + (R)-Pantothenate => D-4-Phosphopantothenate + ADP + H+ | cytosol | 2.7.1.33 | 1169321.3.1066_7.peg | -
Phosphopantothenate-Cysteine Ligase | D-4-Phosphopantothenate + ATP + L-cysteine => N-((R)-4-Phosphopantothenoyl)-L-cysteine + AMP + H+ + Diphosphate | cytosol | 6.3.2.-, 6.3.2.5 | WC5_RS15415 | -
Phosphopantothenoylcysteine Decarboxylase | N-((R)-4-Phosphopantothenoyl)-L-cysteine + H+ => CO2 + Pantetheine 4-phosphate | cytosol | 4.1.1.36 | 1169321.3.1204.peg | -
Phosphopantetheine Adenylyltransferase (Ec 2.7.7.3) | ATP + H+ + Pantetheine 4-phosphate => Dephospho-CoA + Diphosphate | cytosol | - | 1169321.3.1199_15.peg | -
Dephospho Coenzyme A Kinase | ATP + Dephospho-CoA => ADP + CoA + H+ | cytosol | 2.7.1.24 | 1169321.3.2046_12.peg | -
ATP:Pantothenate 4-Phosphotransferase | ATP + pantetheine <=> ADP + H+ + Pantetheine 4-phosphate | cytosol | 2.7.1.33 | 1169321.3.1066_7.peg | -
(R)-4-Phosphopantothenate:L-Cysteine Ligase Ec:6.3.2.5 | D-4-Phosphopantothenate + CTP + L-cysteine => N-((R)-4-Phosphopantothenoyl)-L-cysteine + CMP + H+ + Diphosphate | cytosol | 6.3.2.5 | 1169321.3.1204.peg | -
acyl-carrier protein synthase | apoprotein + CoA => acyl carrier protein + H+ + adenosine 3,5-bismonophosphate(4-) | cytosol | 2.7.8.7 | WC5_RS00405 | -
[acyl-carrier-protein] phosphodiesterase | acyl carrier protein + H2O => apoprotein + H+ + Pantetheine 4-phosphate | cytosol | 3.1.4.14 | WC5_RS10005 | -